# Metabolic pathways - Dryobates pubescens (Downy woodpecker) (part 2 of 12)
KEGG pathway dpub01100
Organism: Dryobates pubescens (Downy woodpecker) (Eukaryotes > Animals > Birds > other Telluraves)
The steps and any description are KEGG's general ones. This genome's genes are matched to them by orthology.

Deoxyribonucleotide biosynthesis, ADP/GDP/CDP/UDP => dATP/dGTP/dCTP/dUTP (module M00053, complete in this genome):
(3) New starting compound: GDP <=> dGDP. dGDP + Thioredoxin disulfide + H2O <=> GDP + Thioredoxin (R02019, EC 1.17.4.1). Catalysed by ribonucleoside-diphosphate reductase subunit M1: RRM1; ribonucleoside-diphosphate reductase subunit M2: RRM2B, RRM2.
(4) dGDP <=> dGTP. ATP + dGDP <=> ADP + dGTP (R01857, EC 2.7.4.6). Catalysed by nucleoside-diphosphate kinase: NME6, NME3, NME7, 104310080; adenylate/nucleoside-diphosphate kinase: AK9.
(5) New starting compound: CDP <=> dCDP. dCDP + Thioredoxin disulfide + H2O <=> Thioredoxin + CDP (R02024, EC 1.17.4.1). Catalysed by ribonucleoside-diphosphate reductase subunit M1: RRM1; ribonucleoside-diphosphate reductase subunit M2: RRM2B, RRM2.
(6) dCDP <=> dCTP. ATP + dCDP <=> ADP + dCTP (R02326, EC 2.7.4.6). Catalysed by nucleoside-diphosphate kinase: NME6, NME3, NME7, 104310080; adenylate/nucleoside-diphosphate kinase: AK9.
(7) New starting compound: UDP <=> dUDP. dUDP + Thioredoxin disulfide + H2O <=> Thioredoxin + UDP (R02018, EC 1.17.4.1). Catalysed by ribonucleoside-diphosphate reductase subunit M1: RRM1; ribonucleoside-diphosphate reductase subunit M2: RRM2B, RRM2.
(8) dUDP <=> dUTP. ATP + dUDP <=> ADP + dUTP (R02331, EC 2.7.4.6). Catalysed by nucleoside-diphosphate kinase: NME6, NME3, NME7, 104310080; adenylate/nucleoside-diphosphate kinase: AK9.

Glucuronate pathway (uronate pathway) (module M00014, complete in this genome):
(1) UDP-glucose <=> UDP-glucuronate. UDP-glucose + H2O + 2 NAD+ <=> UDP-glucuronate + 2 NADH + 2 H+ (R00286, EC 1.1.1.22). Catalysed by UDPglucose 6-dehydrogenase: UGDH (104296722).
(2) UDP-glucuronate <=> beta-D-Glucuronoside. UDP-glucuronate + ROH <=> UDP + beta-D-Glucuronoside (R01383, EC 2.4.1.17). Catalysed by glucuronosyltransferase: 104298572, 104300219, 104308875, 104308876, 104308879, 104308880, 104308881, 104308882, 104308883, 104308884.
(3) beta-D-Glucuronoside <=> D-Glucuronate. H2O + beta-D-Glucuronoside <=> D-Glucuronate + Alcohol (R01478, EC 3.2.1.31). Catalysed by beta-glucuronidase: GUSB (104302751); klotho: KL (104306125).
(4) D-Glucuronate <=> L-Gulonate. L-Gulonate + NADP+ <=> D-Glucuronate + NADPH + H+ (R01481, EC 1.1.1.2). Catalysed by alcohol dehydrogenase (NADP+): AKR1A1 (104301633).
(5) L-Gulonate <=> 3-Dehydro-L-gulonate. L-Gulonate + NAD+ <=> 3-Dehydro-L-gulonate + NADH + H+ (R02640, EC 1.1.1.45). Catalysed by L-gulonate 3-dehydrogenase: CRYL1 (104303387).
(6) 3-Dehydro-L-gulonate <=> L-Xylulose. Reaction R01905. No gene is listed for this step.
(7) L-Xylulose <=> Xylitol. Xylitol + NADP+ <=> L-Xylulose + NADPH + H+ (R01904, EC 1.1.1.10). Catalysed by L-xylulose reductase: DCXR (104297992).
(8) Xylitol <=> D-Xylulose. Xylitol + NAD+ <=> D-Xylulose + NADH + H+ (R01896, EC 1.1.1.14). Catalysed by L-iditol 2-dehydrogenase: SORD (104298715).
(9) D-Xylulose <=> D-Xylulose 5-phosphate. ATP + D-Xylulose <=> ADP + D-Xylulose 5-phosphate (R01639, EC 2.7.1.17). Catalysed by xylulokinase: XYLB (104297843).

Heparan sulfate degradation (module M00078, complete in this genome):
(1) Heparan sulfate <=> (GlcA)2 (GlcN)1 (GlcNAc)1 (LIdoA)1 (S)4. Heparan sulfate + H2O <=> Heparan sulfate + G13034 (R07811, EC 3.2.1.-). Catalysed by heparanase 2: HPSE2 (104307138).
(2) (GlcA)2 (GlcN)1 (GlcNAc)1 (LIdoA)1 (S)4 <=> (GlcA)2 (GlcN)1 (GlcNAc)1 (LIdoA)1 (S)3. G13034 + H2O <=> G13035 + Sulfate (R07812, EC 3.1.6.13). Catalysed by iduronate 2-sulfatase: IDS (104301172).
(3) (GlcA)2 (GlcN)1 (GlcNAc)1 (LIdoA)1 (S)3 <=> (GlcA)2 (GlcN)1 (GlcNAc)1 (S)3. G13035 + H2O <=> G13036 + L-Iduronic acid (R07813, EC 3.2.1.76). Catalysed by L-iduronidase: IDUA (104307693).
(4) (GlcA)2 (GlcN)1 (GlcNAc)1 (S)3 <=> (GlcA)2 (GlcN)1 (GlcNAc)1 (S)2. G13036 + H2O <=> G13037 + Sulfate (R07814, EC 3.10.1.1). Catalysed by N-sulfoglucosamine sulfohydrolase: SGSH (104297963).
(5) (GlcA)2 (GlcN)1 (GlcNAc)1 (S)2 <=> (GlcA)2 (GlcNAc)2 (S)2. Acetyl-CoA + G13037 <=> CoA + G13038 (R07815, EC 2.3.1.78). Catalysed by heparan-alpha-glucosaminide N-acetyltransferase: HGSNAT (104304153).
(6) (GlcA)2 (GlcNAc)2 (S)2 <=> (GlcA)2 (GlcNAc)1 (S)2. G13038 + H2O <=> G13039 + N-Acetyl-D-glucosamine (R07816, EC 3.2.1.50). Catalysed by alpha-N-acetylglucosaminidase: NAGLU (104309598).
(7) (GlcA)2 (GlcNAc)1 (S)2 <=> (GlcA)2 (GlcNAc)1 (S)1. Reaction R07817. No gene is listed for this step.
(8) (GlcA)2 (GlcNAc)1 (S)1 <=> (GlcA)1 (GlcNAc)1 (S)1. G13040 + H2O <=> G09660 + D-Glucuronate (R07818, EC 3.2.1.31). Catalysed by beta-glucuronidase: GUSB.
(9) (GlcA)1 (GlcNAc)1 (S)1 <=> (GlcA)1 (GlcNAc)1. G09660 + H2O <=> G02632 + Sulfate (R07819, EC 3.1.6.14). Catalysed by N-acetylglucosamine-6-sulfatase: GNS (104305216).

beta-Oxidation, peroxisome, VLCFA (module M00861, complete in this genome):
(1) (6Z,9Z,12Z,15Z,18Z,21Z)-Tetracosahexaenoyl-CoA => (2E,6Z,9Z,12Z,15Z,18Z,21Z)-Tetracosaheptaenoyl-CoA. (6Z,9Z,12Z,15Z,18Z,21Z)-Tetracosahexaenoyl-CoA + Oxygen <=> (2E,6Z,9Z,12Z,15Z,18Z,21Z)-Tetracosaheptaenoyl-CoA + Hydrogen peroxide (R07934, EC 1.3.3.6). Catalysed by acyl-CoA oxidase: ACOX1, ACOX3.
(2) (2E,6Z,9Z,12Z,15Z,18Z,21Z)-Tetracosaheptaenoyl-CoA => (3R,6Z,9Z,12Z,15Z,18Z,21Z)-3-Hydroxytetracosahexaenoyl-CoA. (3R,6Z,9Z,12Z,15Z,18Z,21Z)-3-Hydroxytetracosahexaenoyl-CoA <=> (2E,6Z,9Z,12Z,15Z,18Z,21Z)-Tetracosaheptaenoyl-CoA + H2O (R07935, EC 4.2.1.119). Catalysed by (3R)-3-hydroxyacyl-CoA dehydrogenase / 3a,7a,12a-trihydroxy-5b-cholest-24-enoyl-CoA hydratase / enoyl-CoA hydratase 2: HSD17B4 (104304758).
(3) (3R,6Z,9Z,12Z,15Z,18Z,21Z)-3-Hydroxytetracosahexaenoyl-CoA => (6Z,9Z,12Z,15Z,18Z,21Z)-3-Oxotetracosahexaenoyl-CoA. (3R,6Z,9Z,12Z,15Z,18Z,21Z)-3-Hydroxytetracosahexaenoyl-CoA + NAD+ <=> (6Z,9Z,12Z,15Z,18Z,21Z)-3-Oxotetracosahexaenoyl-CoA + NADH + H+ (R07936, EC 1.1.1.-). Catalysed by (3R)-3-hydroxyacyl-CoA dehydrogenase / 3a,7a,12a-trihydroxy-5b-cholest-24-enoyl-CoA hydratase / enoyl-CoA hydratase 2: HSD17B4.
(4) (6Z,9Z,12Z,15Z,18Z,21Z)-3-Oxotetracosahexaenoyl-CoA => (4Z,7Z,10Z,13Z,16Z,19Z)-Docosahexaenoyl-CoA. (4Z,7Z,10Z,13Z,16Z,19Z)-Docosahexaenoyl-CoA + Acetyl-CoA <=> CoA + (6Z,9Z,12Z,15Z,18Z,21Z)-3-Oxotetracosahexaenoyl-CoA (R07937, EC 2.3.1.16, 2.3.1.176). Catalysed by acetyl-CoA acyltransferase 1: ACAA1; sterol carrier protein 2: SCP2 (104307052).
(5) New starting compound: (6Z,9Z,12Z,15Z,18Z)-Tetracosapentaenoyl-CoA => (2E,6Z,9Z,12Z,15Z,18Z)-Tetracosahexaenoyl-CoA. (6Z,9Z,12Z,15Z,18Z)-Tetracosapentaenoyl-CoA + Oxygen <=> (2E,6Z,9Z,12Z,15Z,18Z)-Tetracosahexaenoyl-CoA + Hydrogen peroxide (R07950, EC 1.3.3.6). Catalysed by acyl-CoA oxidase: ACOX1, ACOX3.
(6) (2E,6Z,9Z,12Z,15Z,18Z)-Tetracosahexaenoyl-CoA => (3R,6Z,9Z,12Z,15Z,18Z)-3-Hydroxytetracosapentaenoyl-CoA. (3R,6Z,9Z,12Z,15Z,18Z)-3-Hydroxytetracosapentaenoyl-CoA <=> (2E,6Z,9Z,12Z,15Z,18Z)-Tetracosahexaenoyl-CoA + H2O (R07951, EC 4.2.1.119). Catalysed by (3R)-3-hydroxyacyl-CoA dehydrogenase / 3a,7a,12a-trihydroxy-5b-cholest-24-enoyl-CoA hydratase / enoyl-CoA hydratase 2: HSD17B4.
(7) (3R,6Z,9Z,12Z,15Z,18Z)-3-Hydroxytetracosapentaenoyl-CoA => (6Z,9Z,12Z,15Z,18Z)-3-Oxotetracosapentaenoyl-CoA. (3R,6Z,9Z,12Z,15Z,18Z)-3-Hydroxytetracosapentaenoyl-CoA + NAD+ <=> (6Z,9Z,12Z,15Z,18Z)-3-Oxotetracosapentaenoyl-CoA + NADH + H+ (R07952, EC 1.1.1.-). Catalysed by (3R)-3-hydroxyacyl-CoA dehydrogenase / 3a,7a,12a-trihydroxy-5b-cholest-24-enoyl-CoA hydratase / enoyl-CoA hydratase 2: HSD17B4.
(8) (6Z,9Z,12Z,15Z,18Z)-3-Oxotetracosapentaenoyl-CoA => (4Z,7Z,10Z,13Z,16Z)-Docosapentaenoyl-CoA. (4Z,7Z,10Z,13Z,16Z)-Docosapentaenoyl-CoA + Acetyl-CoA <=> CoA + (6Z,9Z,12Z,15Z,18Z)-3-Oxotetracosapentaenoyl-CoA (R07953, EC 2.3.1.16, 2.3.1.176). Catalysed by acetyl-CoA acyltransferase 1: ACAA1; sterol carrier protein 2: SCP2.

beta-Oxidation, peroxisome, tri/dihydroxycholestanoyl-CoA => choloyl/chenodeoxycholoyl-CoA (module M00862, complete in this genome):
(1) (25S)-3alpha,7alpha,12alpha-Trihydroxy-5beta-cholestan-26-oyl-CoA <=> (24E)-3alpha,7alpha,12alpha-Trihydroxy-5beta-cholest-24-enoyl-CoA. (25S)-3alpha,7alpha,12alpha-Trihydroxy-5beta-cholestan-26-oyl-CoA + Acceptor <=> (24E)-3alpha,7alpha,12alpha-Trihydroxy-5beta-cholest-24-enoyl-CoA + Reduced acceptor (R08735, EC 1.17.99.3). Catalysed by 3alpha,7alpha,12alpha-trihydroxy-5beta-cholestanoyl-CoA 24-hydroxylase: ACOX2 (104305103).
(2) (24E)-3alpha,7alpha,12alpha-Trihydroxy-5beta-cholest-24-enoyl-CoA <=> (24R,25R)-3alpha,7alpha,12alpha,24-Tetrahydroxy-5beta-cholestanoyl-CoA. (24R,25R)-3alpha,7alpha,12alpha,24-Tetrahydroxy-5beta-cholestanoyl-CoA <=> (24E)-3alpha,7alpha,12alpha-Trihydroxy-5beta-cholest-24-enoyl-CoA + H2O (R04813, EC 4.2.1.107). Catalysed by (3R)-3-hydroxyacyl-CoA dehydrogenase / 3a,7a,12a-trihydroxy-5b-cholest-24-enoyl-CoA hydratase / enoyl-CoA hydratase 2: HSD17B4.
(3) (24R,25R)-3alpha,7alpha,12alpha,24-Tetrahydroxy-5beta-cholestanoyl-CoA <=> 3alpha,7alpha,12alpha-Trihydroxy-5beta-24-oxocholestanoyl-CoA. (24R,25R)-3alpha,7alpha,12alpha,24-Tetrahydroxy-5beta-cholestanoyl-CoA + NAD+ <=> 3alpha,7alpha,12alpha-Trihydroxy-5beta-24-oxocholestanoyl-CoA + NADH + H+ (R04812, EC 1.1.1.-). Catalysed by (3R)-3-hydroxyacyl-CoA dehydrogenase / 3a,7a,12a-trihydroxy-5b-cholest-24-enoyl-CoA hydratase / enoyl-CoA hydratase 2: HSD17B4.
(4) 3alpha,7alpha,12alpha-Trihydroxy-5beta-24-oxocholestanoyl-CoA <=> Choloyl-CoA. Propanoyl-CoA + Choloyl-CoA <=> CoA + 3alpha,7alpha,12alpha-Trihydroxy-5beta-24-oxocholestanoyl-CoA (R03719, EC 2.3.1.176). Catalysed by sterol carrier protein 2: SCP2.
(5) New starting compound: (25S)-3alpha,7alpha-Dihydroxy-5beta-cholestanoyl-CoA <=> (24E)-3alpha,7alpha-Dihydroxy-5beta-cholest-24-enoyl-CoA. (25S)-3alpha,7alpha-Dihydroxy-5beta-cholestanoyl-CoA + Acceptor <=> (24E)-3alpha,7alpha-Dihydroxy-5beta-cholest-24-enoyl-CoA + Reduced acceptor (R08740, EC 1.17.99.3). Catalysed by 3alpha,7alpha,12alpha-trihydroxy-5beta-cholestanoyl-CoA 24-hydroxylase: ACOX2.
(6) (24E)-3alpha,7alpha-Dihydroxy-5beta-cholest-24-enoyl-CoA <=> (24R,25R)-3alpha,7alpha,24-Trihydroxy-5beta-cholestanoyl-CoA. (24E)-3alpha,7alpha-Dihydroxy-5beta-cholest-24-enoyl-CoA + H2O <=> (24R,25R)-3alpha,7alpha,24-Trihydroxy-5beta-cholestanoyl-CoA (R04809, EC 4.2.1.107). Catalysed by (3R)-3-hydroxyacyl-CoA dehydrogenase / 3a,7a,12a-trihydroxy-5b-cholest-24-enoyl-CoA hydratase / enoyl-CoA hydratase 2: HSD17B4.
(7) (24R,25R)-3alpha,7alpha,24-Trihydroxy-5beta-cholestanoyl-CoA <=> 3alpha,7alpha-Dihydroxy-5beta-24-oxocholestanoyl-CoA. (24R,25R)-3alpha,7alpha,24-Trihydroxy-5beta-cholestanoyl-CoA + NAD+ <=> 3alpha,7alpha-Dihydroxy-5beta-24-oxocholestanoyl-CoA + NADH + H+ (R04810, EC 1.1.1.-). Catalysed by (3R)-3-hydroxyacyl-CoA dehydrogenase / 3a,7a,12a-trihydroxy-5b-cholest-24-enoyl-CoA hydratase / enoyl-CoA hydratase 2: HSD17B4.
(8) 3alpha,7alpha-Dihydroxy-5beta-24-oxocholestanoyl-CoA <=> Chenodeoxycholoyl-CoA. Propanoyl-CoA + Chenodeoxycholoyl-CoA <=> CoA + 3alpha,7alpha-Dihydroxy-5beta-24-oxocholestanoyl-CoA (R04811, EC 2.3.1.176). Catalysed by sterol carrier protein 2: SCP2.

Ascorbate biosynthesis, animals, glucose-1P => ascorbate (module M00129, complete in this genome):
(1) D-Glucose 1-phosphate <=> UDP-glucose. UTP + D-Glucose 1-phosphate <=> Diphosphate + UDP-glucose (R00289, EC 2.7.7.9). Catalysed by UTP--glucose-1-phosphate uridylyltransferase: UGP2 (104301464).
(2) UDP-glucose <=> UDP-glucuronate. Reaction R00286 (UGDH), as in step 1 of module M00014.
(3) UDP-glucuronate <=> beta-D-Glucuronoside. Reaction R01383 (104298572, 104300219, 104308875, 104308876, 104308879, 104308880, 104308881, 104308882, 104308883, 104308884), as in step 2 of module M00014.
(4) beta-D-Glucuronoside <=> D-Glucuronate. Reaction R01478 (GUSB, KL), as in step 3 of module M00014.
(5) D-Glucuronate <=> L-Gulonate. Reaction R01481 (AKR1A1), as in step 4 of module M00014.
(6) L-Gulonate <=> L-Gulono-1,4-lactone. L-Gulono-1,4-lactone + H2O <=> L-Gulonate (R02933, EC 3.1.1.17). Catalysed by gluconolactonase: 104302123, 104302124.
(7) L-Gulono-1,4-lactone => Ascorbate. L-Gulono-1,4-lactone + Oxygen <=> L-xylo-Hexulonolactone + Hydrogen peroxide (R03184, EC 1.1.3.8). Catalysed by L-gulonolactone oxidase: 104307342. Then: Ascorbate <=> L-xylo-Hexulonolactone (R00647). Non-enzymatic. Alternatively: L-Gulono-1,4-lactone + Oxygen <=> Ascorbate + Hydrogen peroxide (R10053, EC 1.1.3.8). Catalysed by L-gulonolactone oxidase: 104307342.

Tryptophan metabolism, tryptophan => kynurenine => 2-aminomuconate (module M00038, complete in this genome):
(1) L-Tryptophan <=> L-Formylkynurenine. L-Tryptophan + Oxygen <=> L-Formylkynurenine (R00678, EC 1.13.11.11, 1.13.11.52). Catalysed by tryptophan 2,3-dioxygenase: TDO2 (104298442); indoleamine 2,3-dioxygenase: IDO2 (104301272).
(2) L-Formylkynurenine <=> L-Kynurenine. L-Formylkynurenine + H2O <=> Formate + L-Kynurenine (R01959, EC 3.5.1.9). Catalysed by arylformamidase: AFMID (104297974).
(3) L-Kynurenine <=> 3-Hydroxy-L-kynurenine. L-Kynurenine + Oxygen + NADPH + H+ <=> 3-Hydroxy-L-kynurenine + NADP+ + H2O (R01960, EC 1.14.13.9). Catalysed by kynurenine 3-monooxygenase: KMO (104300192).
(4) 3-Hydroxy-L-kynurenine <=> 3-Hydroxyanthranilate. 3-Hydroxy-L-kynurenine + H2O <=> 3-Hydroxyanthranilate + L-Alanine (R02668, EC 3.7.1.3). Catalysed by kynureninase: KYNU (104306700).
(5) 3-Hydroxyanthranilate <=> 2-Amino-3-carboxymuconate semialdehyde. 3-Hydroxyanthranilate + Oxygen <=> 2-Amino-3-carboxymuconate semialdehyde (R02665, EC 1.13.11.6). Catalysed by 3-hydroxyanthranilate 3,4-dioxygenase: HAAO (104304631).
(6) 2-Amino-3-carboxymuconate semialdehyde <=> 2-Aminomuconate semialdehyde. 2-Amino-3-carboxymuconate semialdehyde <=> 2-Aminomuconate semialdehyde + CO2 (R04323, EC 4.1.1.45). Catalysed by aminocarboxymuconate-semialdehyde decarboxylase: ACMSD (104296919).
(7) 2-Aminomuconate semialdehyde <=> 2-Aminomuconate. 2-Aminomuconate semialdehyde + NAD+ + H2O <=> 2-Aminomuconate + H+ + NADH (R03889, EC 1.2.1.32). Catalysed by aminomuconate-semialdehyde dehydrogenase: ALDH8A1 (104310004).

Steroid hormone biosynthesis, cholesterol => pregnenolone => progesterone (module M00107, complete in this genome):
(1) Cholesterol <=> 20alpha-Hydroxycholesterol. Cholesterol + Oxygen + 2 H+ + 2 Reduced adrenal ferredoxin <=> 20alpha-Hydroxycholesterol + H2O + 2 Oxidized adrenal ferredoxin (R01454, EC 1.14.15.6). Catalysed by cholesterol monooxygenase (side-chain-cleaving): 104310199.
(2) 20alpha-Hydroxycholesterol <=> 20alpha,22beta-Dihydroxycholesterol. 20alpha-Hydroxycholesterol + Oxygen + 2 Reduced adrenal ferredoxin + 2 H+ <=> 20alpha,22beta-Dihydroxycholesterol + H2O + 2 Oxidized adrenal ferredoxin (R04854, EC 1.14.15.6). Catalysed by cholesterol monooxygenase (side-chain-cleaving): 104310199.
(3) From the substrate of step 1: Cholesterol <=> 22(R)-Hydroxycholesterol. Cholesterol + Oxygen + 2 Reduced adrenal ferredoxin + 2 H+ <=> 22(R)-Hydroxycholesterol + H2O + 2 Oxidized adrenal ferredoxin (R02723, EC 1.14.15.6). Catalysed by cholesterol monooxygenase (side-chain-cleaving): 104310199.
(4) 22(R)-Hydroxycholesterol <=> 20alpha,22beta-Dihydroxycholesterol. 22(R)-Hydroxycholesterol + Oxygen + 2 Reduced adrenal ferredoxin + 2 H+ <=> 20alpha,22beta-Dihydroxycholesterol + H2O + 2 Oxidized adrenal ferredoxin (R04855, EC 1.14.15.6). Catalysed by cholesterol monooxygenase (side-chain-cleaving): 104310199.
(5) 20alpha,22beta-Dihydroxycholesterol <=> Pregnenolone. 20alpha,22beta-Dihydroxycholesterol + Oxygen + 2 Reduced adrenal ferredoxin + 2 H+ <=> 4-Methylpentanal + Pregnenolone + 2 H2O + 2 Oxidized adrenal ferredoxin (R03933, EC 1.14.15.6). Catalysed by cholesterol monooxygenase (side-chain-cleaving): 104310199.
(6) Pregnenolone <=> Progesterone. Pregnenolone + NAD+ <=> Progesterone + NADH + H+ (R02216, EC 1.1.1.145, 5.3.3.1). Catalysed by 3beta-hydroxy-Delta5-steroid dehydrogenase / steroid Delta-isomerase: 104298412.

C19/C18-Steroid hormone biosynthesis, pregnenolone => androstenedione => estrone (module M00110, complete in this genome):
(1) Pregnenolone <=> 17alpha-Hydroxypregnenolone. Pregnenolone + [Reduced NADPH---hemoprotein reductase] + Oxygen <=> 17alpha-Hydroxypregnenolone + [Oxidized NADPH---hemoprotein reductase] + H2O (R03783, EC 1.14.14.19). Catalysed by steroid 17alpha-monooxygenase / 17alpha-hydroxyprogesterone deacetylase: 104307099.
(2) 17alpha-Hydroxypregnenolone <=> Dehydroepiandrosterone. 17alpha-Hydroxypregnenolone + [Reduced NADPH---hemoprotein reductase] + Oxygen <=> Dehydroepiandrosterone + Acetate + [Oxidized NADPH---hemoprotein reductase] + H2O (R08517, EC 1.14.14.32). Catalysed by steroid 17alpha-monooxygenase / 17alpha-hydroxyprogesterone deacetylase: 104307099.
(3) Dehydroepiandrosterone <=> Androstenedione. Dehydroepiandrosterone + NAD+ <=> Androstenedione + NADH + H+ (R01837, EC 1.1.1.145, 5.3.3.1). Catalysed by 3beta-hydroxy-Delta5-steroid dehydrogenase / steroid Delta-isomerase: 104298412.
(4) Androstenedione <=> 19-Hydroxyandrost-4-ene-3,17-dione. Androstenedione + [Reduced NADPH---hemoprotein reductase] + Oxygen <=> 19-Hydroxyandrost-4-ene-3,17-dione + [Oxidized NADPH---hemoprotein reductase] + H2O (R01840, EC 1.14.14.14). Catalysed by aromatase: 104297321.
(5) 19-Hydroxyandrost-4-ene-3,17-dione <=> 19-Oxoandrost-4-ene-3,17-dione. 19-Hydroxyandrost-4-ene-3,17-dione + [Reduced NADPH---hemoprotein reductase] + Oxygen <=> 19-Oxoandrost-4-ene-3,17-dione + [Oxidized NADPH---hemoprotein reductase] + 2 H2O (R04759, EC 1.14.14.14). Catalysed by aromatase: 104297321.
(6) 19-Oxoandrost-4-ene-3,17-dione <=> Estrone. 19-Oxoandrost-4-ene-3,17-dione + Oxygen + [Reduced NADPH---hemoprotein reductase] <=> Estrone + Formate + [Oxidized NADPH---hemoprotein reductase] + H2O (R02351, EC 1.14.14.14). Catalysed by aromatase: 104297321.

Pyrimidine degradation, uracil => beta-alanine, thymine => 3-aminoisobutanoate (module M00046, complete in this genome):
(1) Uracil <=> 5,6-Dihydrouracil. 5,6-Dihydrouracil + NADP+ <=> Uracil + NADPH + H+ (R00978, EC 1.3.1.2). Catalysed by dihydropyrimidine dehydrogenase (NADP+): DPYD (104309713).
(2) 5,6-Dihydrouracil <=> 3-Ureidopropionate. 5,6-Dihydrouracil + H2O <=> 3-Ureidopropionate (R02269, EC 3.5.2.2). Catalysed by dihydropyrimidinase: DPYS (104298168).
(3) 3-Ureidopropionate <=> beta-Alanine. 3-Ureidopropionate + H2O <=> beta-Alanine + CO2 + Ammonia (R00905, EC 3.5.1.6). Catalysed by beta-ureidopropionase: UPB1 (104309695).
(4) New starting compound: Thymine <=> (R)-5,6-Dihydrothymine. (R)-5,6-Dihydrothymine + NADP+ <=> Thymine + NADPH + H+ (R01415, EC 1.3.1.2). Catalysed by dihydropyrimidine dehydrogenase (NADP+): DPYD.
(5) (R)-5,6-Dihydrothymine <=> (R)-3-Ureidoisobutyrate. (R)-5,6-Dihydrothymine + H2O <=> (R)-3-Ureidoisobutyrate (R03055, EC 3.5.2.2). Catalysed by dihydropyrimidinase: DPYS.
(6) (R)-3-Ureidoisobutyrate <=> (R)-3-Amino-2-methylpropanoate. (R)-3-Ureidoisobutyrate + H2O <=> (R)-3-Amino-2-methylpropanoate + CO2 + Ammonia (R04666, EC 3.5.1.6). Catalysed by beta-ureidopropionase: UPB1.

Tyrosine degradation, tyrosine => homogentisate (module M00044, complete in this genome):
(1) L-Tyrosine <=> 3-(4-Hydroxyphenyl)pyruvate. L-Tyrosine + 2-Oxoglutarate <=> 3-(4-Hydroxyphenyl)pyruvate + L-Glutamate (R00734, EC 2.6.1.1, 2.6.1.5). Catalysed by tyrosine aminotransferase: TAT (104307841); aspartate aminotransferase, cytoplasmic: GOT1 (104307136); aspartate aminotransferase, mitochondrial: GOT2 (104304639). Alternatively: L-Tyrosine + H2O + Oxygen <=> 3-(4-Hydroxyphenyl)pyruvate + Ammonia + Hydrogen peroxide (R00729, EC 1.4.3.2). Catalysed by L-amino-acid oxidase: IL4I1 (104297498).
(2) 3-(4-Hydroxyphenyl)pyruvate <=> Homogentisate. 3-(4-Hydroxyphenyl)pyruvate + Oxygen <=> Homogentisate + CO2 (R02521, EC 1.13.11.27). Catalysed by 4-hydroxyphenylpyruvate dioxygenase: HPD (104308404).
(3) Homogentisate <=> 4-Maleylacetoacetate. Homogentisate + Oxygen <=> 4-Maleylacetoacetate (R02519, EC 1.13.11.5). Catalysed by homogentisate 1,2-dioxygenase: HGD (104305655).
(4) 4-Maleylacetoacetate <=> 4-Fumarylacetoacetate (R03181, EC 5.2.1.2). Catalysed by maleylacetoacetate isomerase: GSTZ1 (104308184).
(5) 4-Fumarylacetoacetate <=> Acetoacetate + Fumarate. Acetoacetate + Fumarate <=> 4-Fumarylacetoacetate + H2O (R01364, EC 3.7.1.2). Catalysed by fumarylacetoacetase: FAH (104303291).

Tetrahydrobiopterin biosynthesis, GTP => BH4 (module M00842, complete in this genome):
(1) GTP <=> Formamidopyrimidine nucleoside triphosphate. GTP + H2O <=> Formamidopyrimidine nucleoside triphosphate (R00428, EC 3.5.4.16). Catalysed by GTP cyclohydrolase IA: GCH1 (104307257).
(2) Formamidopyrimidine nucleoside triphosphate <=> 2,5-Diaminopyrimidine nucleoside triphosphate. Formamidopyrimidine nucleoside triphosphate + H2O <=> 2,5-Diaminopyrimidine nucleoside triphosphate + Formate (R05046, EC 3.5.4.16). Catalysed by GTP cyclohydrolase IA: GCH1.
(3) 2,5-Diaminopyrimidine nucleoside triphosphate <=> 2,5-Diamino-6-(5'-triphosphoryl-3',4'-trihydroxy-2'-oxopentyl)-amino-4-oxopyrimidine (R05048, EC 3.5.4.16). Catalysed by GTP cyclohydrolase IA: GCH1.
(4) 2,5-Diamino-6-(5'-triphosphoryl-3',4'-trihydroxy-2'-oxopentyl)-amino-4-oxopyrimidine <=> 7,8-Dihydroneopterin 3'-triphosphate. 7,8-Dihydroneopterin 3'-triphosphate + H2O <=> 2,5-Diamino-6-(5'-triphosphoryl-3',4'-trihydroxy-2'-oxopentyl)-amino-4-oxopyrimidine (R04639, EC 3.5.4.16). Catalysed by GTP cyclohydrolase IA: GCH1.
(5) 7,8-Dihydroneopterin 3'-triphosphate <=> 6-Pyruvoyltetrahydropterin. 7,8-Dihydroneopterin 3'-triphosphate <=> 6-Pyruvoyltetrahydropterin + Triphosphate (R04286, EC 4.2.3.12). Catalysed by 6-pyruvoyltetrahydropterin/6-carboxytetrahydropterin synthase: PTS (104302367).
(6) 6-Pyruvoyltetrahydropterin <=> Tetrahydrobiopterin. Tetrahydrobiopterin + 2 NADP+ <=> 6-Pyruvoyltetrahydropterin + 2 NADPH + 2 H+ (R08208, EC 1.1.1.153). Catalysed by sepiapterin reductase: SPR (104308646).

Pyrimidine deoxyribonucleotide biosynthesis, UDP => dTTP (module M00938, complete in this genome):
(1) UDP <=> dUDP. Reaction R02018 (RRM1, RRM2B, RRM2), as in step 7 of module M00053.
(2) dUDP <=> dUTP. Reaction R02331 (NME6, NME3, NME7, 104310080, AK9), as in step 8 of module M00053.
(3) dUTP <=> dUMP. dUTP + H2O <=> dUMP + Diphosphate (R02100, EC 3.6.1.23). Catalysed by dUTP diphosphatase: DUT (104297329).
(4) dUMP <=> dTMP. dUMP + 5,10-Methylenetetrahydrofolate <=> Dihydrofolate + dTMP (R02101, EC 2.1.1.45). Catalysed by thymidylate synthase: TYMS (104303411).
(5) dTMP <=> dTDP. ATP + dTMP <=> ADP + dTDP (R02094, EC 2.7.4.9). Catalysed by dTMP kinase: DTYMK (104299315).
(6) dTDP <=> dTTP. ATP + dTDP <=> ADP + dTTP (R02093, EC 2.7.4.6). Catalysed by nucleoside-diphosphate kinase: NME6, NME3, NME7, 104310080; adenylate/nucleoside-diphosphate kinase: AK9.

C19-Steroid hormone biosynthesis, pregnenolone => testosterone => dihydrotestosterone (module M00976, complete in this genome):
(1) Pregnenolone <=> 17alpha-Hydroxypregnenolone. Reaction R03783 (104307099), as in step 1 of module M00110.
(2) 17alpha-Hydroxypregnenolone <=> Dehydroepiandrosterone. Reaction R08517 (104307099), as in step 2 of module M00110.
(3) Dehydroepiandrosterone <=> Androstenedione. Reaction R01837 (104298412), as in step 3 of module M00110.
(4) Androstenedione <=> Testosterone. Testosterone + NAD+ <=> Androstenedione + NADH + H+ (R01836, EC 1.1.1.239). Catalysed by 17beta-estradiol 17-dehydrogenase / 3alpha(17beta)-hydroxysteroid dehydrogenase (NAD+): HSD17B2 (104300852). Alternatively: Testosterone + NADP+ <=> Androstenedione + NADPH + H+ (R01838, EC 1.1.1.64). Catalysed by testosterone 17beta-dehydrogenase (NADP+): HSD17B3 (104298795).
(5) Testosterone <=> Dihydrotestosterone. Dihydrotestosterone + NADP+ <=> Testosterone + NADPH + H+ (R02497, EC 1.3.1.22). Catalysed by 3-oxo-5-alpha-steroid 4-dehydrogenase 1: SRD5A1 (104305686); 3-oxo-5-alpha-steroid 4-dehydrogenase 2: SRD5A2 (104300625); 3-oxo-5-alpha-steroid 4-dehydrogenase 3 / polyprenol reductase: SRD5A3 (104299167).

Urea cycle (module M00029, complete in this genome):
(1) Ammonia <=> Carbamoyl phosphate. 2 ATP + Ammonia + CO2 + H2O <=> 2 ADP + Orthophosphate + Carbamoyl phosphate (R00149, EC 6.3.4.16). Catalysed by carbamoyl-phosphate synthase (ammonia): CPS1 (104299635).
(2) Carbamoyl phosphate + L-Ornithine <=> L-Citrulline. Carbamoyl phosphate + L-Ornithine <=> Orthophosphate + L-Citrulline (R01398, EC 2.1.3.3). Catalysed by ornithine carbamoyltransferase: OTC (104303555).
(3) L-Citrulline + L-Aspartate <=> N-(L-Arginino)succinate. ATP + L-Citrulline + L-Aspartate <=> AMP + Diphosphate + N-(L-Arginino)succinate (R01954, EC 6.3.4.5). Catalysed by argininosuccinate synthase: ASS1 (104296450).
(4) N-(L-Arginino)succinate <=> L-Arginine + Fumarate. N-(L-Arginino)succinate <=> Fumarate + L-Arginine (R01086, EC 4.3.2.1). Catalysed by argininosuccinate lyase: 104302818, 104302819.
(5) L-Arginine <=> L-Ornithine + Urea. L-Arginine + H2O <=> L-Ornithine + Urea (R00551, EC 3.5.3.1). Catalysed by arginase: ARG2 (104297303).

Guanine ribonucleotide biosynthesis, IMP => GDP,GTP (module M00050, complete in this genome):
(1) IMP <=> Xanthosine 5'-phosphate. IMP + NAD+ + H2O <=> Xanthosine 5'-phosphate + NADH + H+ (R01130, EC 1.1.1.205). Catalysed by IMP dehydrogenase: IMPDH1 (104300044), IMPDH2 (104305099).
(2) Xanthosine 5'-phosphate <=> GMP. ATP + Xanthosine 5'-phosphate + Ammonia <=> AMP + Diphosphate + GMP (R01230, EC 6.3.5.2). Catalysed by GMP synthase (glutamine-hydrolysing): GMPS (104305708). Alternatively: ATP + Xanthosine 5'-phosphate + L-Glutamine + H2O <=> AMP + Diphosphate + GMP + L-Glutamate (R01231, EC 6.3.5.2). Catalysed by GMP synthase (glutamine-hydrolysing): GMPS.
(3) GMP <=> GDP. ATP + GMP <=> ADP + GDP (R00332, EC 2.7.4.8). Catalysed by guanylate kinase: GUK1 (104298114).
(4) GDP <=> GTP. ATP + GDP <=> ADP + GTP (R00330, EC 2.7.4.6). Catalysed by nucleoside-diphosphate kinase: NME6, NME3, NME7, 104310080; adenylate/nucleoside-diphosphate kinase: AK9.

Pyrimidine ribonucleotide biosynthesis, UMP => UDP/UTP,CDP/CTP (module M00052, complete in this genome):
(1) UMP <=> UDP. ATP + UMP <=> ADP + UDP (R00158, EC 2.7.4.14). Catalysed by UMP-CMP kinase: CMPK1 (104307918).
(2) UDP <=> UTP. ATP + UDP <=> ADP + UTP (R00156, EC 2.7.4.6). Catalysed by nucleoside-diphosphate kinase: NME6, NME3, NME7, 104310080; adenylate/nucleoside-diphosphate kinase: AK9.
(3) UTP <=> CTP. ATP + UTP + Ammonia <=> ADP + Orthophosphate + CTP (R00571, EC 6.3.4.2). Catalysed by CTP synthase: CTPS2 (104304747), CTPS1 (104310061). Alternatively: ATP + UTP + L-Glutamine + H2O <=> ADP + Orthophosphate + CTP + L-Glutamate (R00573, EC 6.3.4.2). Catalysed by CTP synthase: CTPS2, CTPS1.
(4) CTP <=> CDP. ATP + CDP <=> ADP + CTP (R00570, EC 2.7.4.6). Catalysed by nucleoside-diphosphate kinase: NME6, NME3, NME7, 104310080; adenylate/nucleoside-diphosphate kinase: AK9.

C1-unit interconversion, eukaryotes (module M00141, complete in this genome):
(1) Tetrahydrofolate <=> 5,10-Methylenetetrahydrofolate. 5,10-Methylenetetrahydrofolate + Glycine + H2O <=> Tetrahydrofolate + L-Serine (R00945, EC 2.1.2.1). Catalysed by glycine hydroxymethyltransferase: SHMT1 (104296805).
(2) 5,10-Methylenetetrahydrofolate <=> 5,10-Methenyltetrahydrofolate. 5,10-Methylenetetrahydrofolate + NADP+ <=> 5,10-Methenyltetrahydrofolate + NADPH (R01220, EC 1.5.1.5). Catalysed by methylenetetrahydrofolate dehydrogenase (NADP+) / methenyltetrahydrofolate cyclohydrolase / formyltetrahydrofolate synthetase: MTHFD1 (104303027). Alternatively: 5,10-Methylenetetrahydrofolate + NAD+ <=> 5,10-Methenyltetrahydrofolate + NADH (R01218, EC 1.5.1.15). Catalysed by methylenetetrahydrofolate dehydrogenase(NAD+) / 5,10-methenyltetrahydrofolate cyclohydrolase: MTHFD2L (104297138), MTHFD2 (104297832).
(3) 5,10-Methenyltetrahydrofolate <=> 10-Formyltetrahydrofolate. 5,10-Methenyltetrahydrofolate + H2O <=> 10-Formyltetrahydrofolate + H+ (R01655, EC 3.5.4.9). Catalysed by methylenetetrahydrofolate dehydrogenase (NADP+) / methenyltetrahydrofolate cyclohydrolase / formyltetrahydrofolate synthetase: MTHFD1; methylenetetrahydrofolate dehydrogenase(NAD+) / 5,10-methenyltetrahydrofolate cyclohydrolase: MTHFD2L, MTHFD2.
(4) 10-Formyltetrahydrofolate <=> Tetrahydrofolate. Tetrahydrofolate + Formate + ATP <=> ADP + Orthophosphate + 10-Formyltetrahydrofolate (R00943, EC 6.3.4.3). Catalysed by methylenetetrahydrofolate dehydrogenase (NADP+) / methenyltetrahydrofolate cyclohydrolase / formyltetrahydrofolate synthetase: MTHFD1; monofunctional C1-tetrahydrofolate synthase, mitochondrial: MTHFD1L (104297172).

Sphingosine biosynthesis (module M00099, complete in this genome):
(1) Palmitoyl-CoA <=> 3-Dehydrosphinganine. Palmitoyl-CoA + L-Serine <=> 3-Dehydrosphinganine + CoA + CO2 (R01281, EC 2.3.1.50). Catalysed by serine palmitoyltransferase: SPTLC1 (104301135), SPTLC3 (104305970), SPTLC2 (104308182).
(2) 3-Dehydrosphinganine <=> Sphinganine. Sphinganine + NADP+ <=> 3-Dehydrosphinganine + NADPH + H+ (R02978, EC 1.1.1.102). Catalysed by 3-dehydrosphinganine reductase: KDSR (104304230).
(3) Sphinganine <=> Dihydroceramide. Acyl-CoA + Sphinganine <=> CoA + Dihydroceramide (R06517, EC 2.3.1.291, 2.3.1.297, 2.3.1.298, 2.3.1.299). Catalysed by sphingoid base N-stearoyltransferase: CERS1 (104300736); sphingoid base N-palmitoyltransferase: CERS6 (104304738), CERS5 (104304827); very-long-chain ceramide synthase: 104308479, 104308490; very-long-chain ceramide synthase / ultra-long-chain ceramide synthase: CERS3 (104299712).
(4) Dihydroceramide <=> N-Acylsphingosine. Dihydroceramide + 2 Ferrocytochrome b5 + Oxygen + 2 H+ <=> N-Acylsphingosine + 2 Ferricytochrome b5 + 2 H2O (R06519, EC 1.14.19.17). Catalysed by sphingolipid 4-desaturase/C4-monooxygenase: DEGS1 (104300888), DEGS2 (104304667).
(5) N-Acylsphingosine <=> Sphingosine. N-Acylsphingosine + H2O <=> Fatty acid + Sphingosine (R01494, EC 3.5.1.23). Catalysed by alkaline ceramidase: ACER2 (104305733), ACER1 (104309481); acid ceramidase: ASAH1 (104304171); neutral ceramidase: ASAH2 (104302464).

Keratan sulfate degradation (module M00079, complete in this genome):
(1) Keratan sulfate <=> (Gal)2 (GlcNAc)2 (S)3. Reaction R07805. No gene is listed for this step.
(2) (Gal)2 (GlcNAc)2 (S)3 <=> (Gal)2 (GlcNAc)2 (S)2. G01945 + H2O <=> G01977 + Sulfate (R07806, EC 3.1.6.4). Catalysed by N-acetylgalactosamine-6-sulfatase: GALNS (104303833).
(3) (Gal)2 (GlcNAc)2 (S)2 <=> (Gal)1 (GlcNAc)2 (S)2. G01977 + H2O <=> G13073 + D-Galactose (R07807, EC 3.2.1.23). Catalysed by beta-galactosidase: GLB1 (104304264).
(4) (Gal)1 (GlcNAc)2 (S)2 <=> (Gal)1 (GlcNAc)2 (S)1. G13073 + H2O <=> G13074 + Sulfate (R07808, EC 3.1.6.14). Catalysed by N-acetylglucosamine-6-sulfatase: GNS.
(5) (Gal)1 (GlcNAc)2 (S)1 <=> (Gal)1 (GlcNAc)1 (S)1. G13074 + H2O <=> G01391 + N-Acetyl-D-glucosamine (R07809, EC 3.2.1.52). Catalysed by hexosaminidase: HEXB (104299700), HEXA (104300705).
Alternative to steps 4-5: (Gal)1 (GlcNAc)2 (S)2 <=> (Gal)1 (GlcNAc)1 (S)1. G13073 + H2O <=> G01391 + N-Acetyl-D-glucosamine 6-sulfate (R07810, EC 3.2.1.52). Catalysed by hexosaminidase: HEXB, HEXA.

Molybdenum cofactor biosynthesis, GTP => molybdenum cofactor (module M00880, complete in this genome):
(1) GTP <=> (8S)-3',8-Cyclo-7,8-dihydroguanosine 5'-triphosphate. GTP + S-Adenosyl-L-methionine + Reduced acceptor <=> (8S)-3',8-Cyclo-7,8-dihydroguanosine 5'-triphosphate + 5'-Deoxyadenosine + L-Methionine + Acceptor (R09394, EC 4.1.99.22). Catalysed by GTP 3',8-cyclase / cyclic pyranopterin monophosphate synthase: MOCS1 (104296244).
(2) (8S)-3',8-Cyclo-7,8-dihydroguanosine 5'-triphosphate <=> Precursor Z. (8S)-3',8-Cyclo-7,8-dihydroguanosine 5'-triphosphate + H2O <=> Precursor Z + Diphosphate (R11372, EC 4.6.1.17). Catalysed by GTP 3',8-cyclase / cyclic pyranopterin monophosphate synthase: MOCS1.
(3) Precursor Z <=> Molybdopterin. Precursor Z + 2 Thiocarboxy-[sulfur-carrier protein] <=> Molybdopterin + 2 Sulfur-carrier protein (R09395, EC 2.8.1.12). Catalysed by molybdopterin synthase catalytic subunit: MOCS2 (104304334).
(4) Molybdopterin <=> Adenylated molybdopterin. ATP + Molybdopterin <=> Diphosphate + Adenylated molybdopterin (R09726, EC 2.7.7.75). Catalysed by gephyrin: GPHN (104306859).
